One carbon pool by folate in Marinobacter psychrophilus
Subsystem of KBase model GCF_001043175.1, a genome-scale metabolic model of Marinobacter psychrophilus. It holds 5 reactions and 3 genes.
The model file names no subsystems; reactions are grouped by the subsystem or pathway that their identifiers have in BiGG, VMH, KEGG or MetaCyc, so a group may be only a fragment of its pathway.

- NADP + 5-Methyltetrahydrofolate <=> NADPH + H+ + 5-10-Methylenetetrahydrofolate in the cytosol. 5-methyltetrahydrofolate:NADP+ oxidoreductase (EC 1.5.1.20), encoded by ABA45_RS14705.
- NAD + 5-Methyltetrahydrofolate <=> NADH + H+ + 5-10-Methylenetetrahydrofolate in the cytosol. 5-methyltetrahydrofolate:NAD+ oxidoreductase (EC 1.5.1.20), encoded by ABA45_RS14705.
- ATP + 5-Formyltetrahydrofolate => ADP + Phosphate + 5-10-Methenyltetrahydrofolate in the cytosol. 5-Formyltetrahydrofolate cyclo-ligase (ADP-forming) (EC 6.3.3.2), encoded by ABA45_RS16350.
- NADP + Tetrahydrofolate <=> NADPH + H+ + Dihydrofolate in the cytosol. 5,6,7,8-Tetrahydrofolate:NADP+ oxidoreductase (EC 1.5.1.3), encoded by ABA45_RS04160.
- NADP + Dihydrofolate <=> NADPH + H+ + Folate in the cytosol. Dihydrofolate:NADP+ oxidoreductase (EC 1.5.1.3), encoded by ABA45_RS04160.